# Aminoacyl-tRNA biosynthesis - Mycoplasmoides gallisepticum NC95_13295-2-2P
KEGG pathway mgs00970
Organism: Mycoplasmoides gallisepticum NC95_13295-2-2P (Prokaryotes > Bacteria > Mycoplasmatota > Mycoplasmoides)
Projected from a reference pathway through KEGG orthologs, so not all of it need apply to this organism.
Class: Genetic Information Processing > Translation

Reactions:
* L-Tyrosine => L-Tyrosyl-tRNA(Tyr). ATP + L-Tyrosine + tRNA(Tyr) <=> AMP + Diphosphate + L-Tyrosyl-tRNA(Tyr) (R02918, EC 6.1.1.1). Catalysed by tyrosyl-tRNA synthetase: tyrS (HFMG95NCA_2212).
* L-Alanine => L-Alanyl-tRNA. ATP + L-Alanine + tRNA(Ala) <=> AMP + Diphosphate + L-Alanyl-tRNA (R03038, EC 6.1.1.7). Catalysed by alanyl-tRNA synthetase: alaS (HFMG95NCA_0922).
* L-Arginine => L-Arginyl-tRNA(Arg). ATP + L-Arginine + tRNA(Arg) <=> AMP + Diphosphate + L-Arginyl-tRNA(Arg) (R03646, EC 6.1.1.19). Catalysed by arginyl-tRNA synthetase: argS (HFMG95NCA_0067).
* L-Asparagine => L-Asparaginyl-tRNA(Asn). ATP + L-Asparagine + tRNA(Asn) <=> AMP + Diphosphate + L-Asparaginyl-tRNA(Asn) (R03648, EC 6.1.1.22). Catalysed by asparaginyl-tRNA synthetase: asnS_1 (HFMG95NCA_2020).
* L-Asparaginyl-tRNA(Asn) => L-Aspartyl-tRNA(Asn). L-Asparaginyl-tRNA(Asn) + L-Glutamate + Orthophosphate + ADP <=> L-Aspartyl-tRNA(Asn) + L-Glutamine + ATP + H2O (R04212, EC 6.3.5.6). Catalysed by aspartyl-tRNA(Asn)/glutamyl-tRNA(Gln) amidotransferase subunit A: gatA (HFMG95NCA_4729); aspartyl-tRNA(Asn)/glutamyl-tRNA(Gln) amidotransferase subunit B: gatB (HFMG95NCA_4721).
* L-Cysteine => L-Cysteinyl-tRNA(Cys). ATP + L-Cysteine + tRNA(Cys) <=> AMP + Diphosphate + L-Cysteinyl-tRNA(Cys) (R03650, EC 6.1.1.16). Catalysed by cysteinyl-tRNA synthetase: cysS (HFMG95NCA_5179).
* L-Glutamate => L-Glutamyl-tRNA(Gln). ATP + L-Glutamate + tRNA(Gln) <=> AMP + Diphosphate + L-Glutamyl-tRNA(Gln) (R03651, EC 6.1.1.24). Catalysed by nondiscriminating glutamyl-tRNA synthetase: gltX (HFMG95NCA_5463).
* Glutaminyl-tRNA => L-Glutamyl-tRNA(Gln). Glutaminyl-tRNA + L-Glutamate + Orthophosphate + ADP <=> L-Glutamyl-tRNA(Gln) + L-Glutamine + ATP + H2O (R03905, EC 6.3.5.7). Catalysed by aspartyl-tRNA(Asn)/glutamyl-tRNA(Gln) amidotransferase subunit A: gatA; aspartyl-tRNA(Asn)/glutamyl-tRNA(Gln) amidotransferase subunit B: gatB.
* Glycine => Glycyl-tRNA(Gly). ATP + Glycine + tRNA(Gly) <=> AMP + Diphosphate + Glycyl-tRNA(Gly) (R03654, EC 6.1.1.14). Catalysed by glycyl-tRNA synthetase: glyS (HFMG95NCA_2959).
* L-Histidine => L-Histidyl-tRNA(His). ATP + L-Histidine + tRNA(His) <=> AMP + Diphosphate + L-Histidyl-tRNA(His) (R03655, EC 6.1.1.21). Catalysed by histidyl-tRNA synthetase: hisS (HFMG95NCA_1463).
* L-Isoleucine => L-Isoleucyl-tRNA(Ile). ATP + L-Isoleucine + tRNA(Ile) <=> AMP + Diphosphate + L-Isoleucyl-tRNA(Ile) (R03656, EC 6.1.1.5). Catalysed by isoleucyl-tRNA synthetase: ileS (HFMG95NCA_2414).
* L-Leucine => L-Leucyl-tRNA. ATP + L-Leucine + tRNA(Leu) <=> AMP + Diphosphate + L-Leucyl-tRNA (R03657, EC 6.1.1.4). Catalysed by leucyl-tRNA synthetase: leuS (HFMG95NCA_3299).
* L-Lysine => L-Lysyl-tRNA. ATP + L-Lysine + tRNA(Lys) <=> AMP + Diphosphate + L-Lysyl-tRNA (R03658, EC 6.1.1.6). Catalysed by lysyl-tRNA synthetase, class II: lysS (HFMG95NCA_0540).
* L-Methionine => L-Methionyl-tRNA. ATP + L-Methionine + tRNA(Met) <=> AMP + Diphosphate + L-Methionyl-tRNA (R03659, EC 6.1.1.10). Catalysed by methionyl-tRNA synthetase: metG (HFMG95NCA_1226).
* L-Methionyl-tRNA + 10-Formyltetrahydrofolate <=> Tetrahydrofolate + N-Formylmethionyl-tRNA (R03940, EC 2.1.2.9). Catalysed by methionyl-tRNA formyltransferase: fmt (HFMG95NCA_0960).
* L-Phenylalanine => L-Phenylalanyl-tRNA(Phe). ATP + L-Phenylalanine + tRNA(Phe) <=> AMP + Diphosphate + L-Phenylalanyl-tRNA(Phe) (R03660, EC 6.1.1.20). Catalysed by phenylalanyl-tRNA synthetase alpha chain: pheS (HFMG95NCA_2730); phenylalanyl-tRNA synthetase beta chain: pheT (HFMG95NCA_2740).
* L-Proline => L-Prolyl-tRNA(Pro). ATP + L-Proline + tRNA(Pro) <=> AMP + Diphosphate + L-Prolyl-tRNA(Pro) (R03661, EC 6.1.1.15). Catalysed by prolyl-tRNA synthetase: proS (HFMG95NCA_1844).
* L-Serine => L-Seryl-tRNA(Ser). ATP + L-Serine + tRNA(Ser) <=> AMP + Diphosphate + L-Seryl-tRNA(Ser) (R03662, EC 6.1.1.11). Catalysed by seryl-tRNA synthetase: serS (HFMG95NCA_5524).
* L-Threonine => L-Threonyl-tRNA(Thr). ATP + L-Threonine + tRNA(Thr) <=> AMP + Diphosphate + L-Threonyl-tRNA(Thr) (R03663, EC 6.1.1.3). Catalysed by threonyl-tRNA synthetase: thrS (HFMG95NCA_1348).
* L-Tryptophan => L-Tryptophanyl-tRNA(Trp). ATP + L-Tryptophan + tRNA(Trp) <=> AMP + Diphosphate + L-Tryptophanyl-tRNA(Trp) (R03664, EC 6.1.1.2). Catalysed by tryptophanyl-tRNA synthetase: trpS (HFMG95NCA_4160).
* L-Valine => L-Valyl-tRNA(Val). ATP + L-Valine + tRNA(Val) <=> AMP + Diphosphate + L-Valyl-tRNA(Val) (R03665, EC 6.1.1.9). Catalysed by valyl-tRNA synthetase: valS (HFMG95NCA_4361).
* L-Aspartate => L-Aspartyl-tRNA(Asp). tRNA(Asp) + L-Aspartate + ATP <=> L-Aspartyl-tRNA(Asp) + Diphosphate + AMP (R05577, EC 6.1.1.12). Catalysed by aspartyl-tRNA synthetase: aspS (HFMG95NCA_1468).
* L-Glutamate => L-Glutamyl-tRNA(Glu). tRNA(Glu) + L-Glutamate + ATP <=> L-Glutamyl-tRNA(Glu) + Diphosphate + AMP (R05578, EC 6.1.1.17, 6.1.1.24). Catalysed by glutamyl-tRNA synthetase: gltX.
* L-Serine => L-Seryl-tRNA(Sec). ATP + L-Serine + tRNA(Sec) <=> AMP + Diphosphate + L-Seryl-tRNA(Sec) (R08218, EC 6.1.1.11). Catalysed by seryl-tRNA synthetase: serS.

Other genes on the map:
* trnN (HFMG95NCA_trna01): tRNA Asn [K14220]
* trnD (HFMG95NCA_trna13): tRNA Asp [K14221]
* trnC (HFMG95NCA_trna07): tRNA Cys [K14222]
* trnQ (HFMG95NCA_trna19): tRNA Gln [K14223]
* trnE (HFMG95NCA_trna02): tRNA Glu [K14224]
* trnH (HFMG95NCA_trna28): tRNA His [K14226]
* trnI (HFMG95NCA_trna26): tRNA Ile [K14227]
* trnF (HFMG95NCA_trna15): tRNA Phe [K14231]
* trnP (HFMG95NCA_trna08): tRNA Pro [K14232]
* trnW (HFMG95NCA_trna23): tRNA Trp [K14235]
* trnY (HFMG95NCA_trna18): tRNA Tyr [K14236]
* trnW (HFMG95NCA_trna24): tRNA Sec [K14238]
